Path2Models BMID000000141514: Galactose metabolism
Organism: Sulfolobus islandicus (strain Y.G.57.14 / Yellowstone #1)
7 reactions and 7 genes.
The model assigns no subsystems; reactions are grouped by the KEGG pathway of their KEGG reaction, so a group may be only a fragment of its pathway. Arrows are two-way because the pipeline did not curate directions.

reaction | equation | compartment | EC | gene rule | PMID
MNXR34277_i: alpha-D-Glucose 1-phosphate 1,6-phosphomutase | alpha-D-glucose 6-phosphate(2-) ⇌ alpha-D-glucose 1-phosphate(2-) | intracellular | 5.4.2.10, 5.4.2.2, 5.4.2.5, 5.4.2.6, 5.4.2.8 | glmM or MetaCyc_GHF0_2133_MONOMER | -
MNXR37123_i: UTP:alpha-D-glucose-1-phosphate uridylyltransferase | H(+) + diphosphate(3-) + UDP-D-glucose(2-) ⇌ H(+) + UTP (3-) + alpha-D-glucose 1-phosphate(2-) | intracellular | 2.7.7.9 | YG5714_RS11170 | -
MNXR55928_i: sucrose glucohydrolase | sucrose + H2O ⇌ beta-D-fructofuranose + D-glucopyranose | intracellular | 3.2.1.10, 3.2.1.20, 3.2.1.26, 3.2.1.48 | malA | -
MNXR55998_i: UDP-glucose 4-epimerase | UDP-D-glucose(2-) ⇌ UDP-alpha-D-galactose | intracellular | 5.1.3.2 | YG5714_RS10300 | -
MNXR55999_i: UDP-D-galactopyranose furanomutase | UDP-alpha-D-galactose ⇌ UDP-alpha-D-galactofuranose | intracellular | 5.4.99.9 | - | -
MNXR2500_i: D-Galactonate hydro-lyase | D-galactonate ⇌ 2-dehydro-3-deoxy-D-galactonate + H2O | intracellular | 4.2.1.6 | YG5714_RS13805 | -
MNXR59797_i: N-acetyl-D-galactosamine 6-phosphate amidohydrolase | H2O + N-acetyl-D-galactosamine 6-phosphate ⇌ acetate + D-galactosamine 6-phosphate | intracellular | 3.5.1.25 | MetaCyc_GHF0_2914_MONOMER | -